One subsystem of Gut microbiome atlas model msp_0110, a genome-scale metabolic model of Bilophila wadsworthia (metagenomic species pangenome msp_0110): 14 reactions.
The model file names no subsystems; reactions are grouped by the subsystem or pathway that their identifiers have in BiGG, VMH, KEGG or MetaCyc, so a group may be only a fragment of its pathway.

reaction | equation | compartment | EC | gene rule | PMID
2,5-dioxopentanoate:NADP+ 5-oxidoreductase | H2O + NADP + 2,5-Dioxopentanoate => NADPH + 2-Oxoglutarate + 2 H+ | cytosol | 1.2.1.26 | - | -
UTP:alpha-D-glucose-1-phosphate uridylyltransferase | UTP + Glucose-1-phosphate <=> PPi + UDP-glucose | cytosol | 2.7.7.9 | - | -
UDPglucose:NAD+ oxidoreductase | H2O + 2 NAD + UDP-glucose => 2 NADH + 3 H+ + UDPglucuronate | cytosol | 1.1.1.22 | - | -
D-xylose:NADP+ 1-oxidoreductase | NADP + Xylose <=> NADPH + H+ + D-Xylonolactone | cytosol | 1.1.1.179 | - | -
D-Altronate hydro-lyase | D-Altronate => H2O + 2-keto-3-deoxygluconate | cytosol | 4.2.1.7 | - | -
Xylitol:NAD+ 2-oxidoreductase (D-xylulose-forming) | NADH + H+ + D-Lyxulose => NAD + Xylitol | cytosol | 1.1.1.9 | - | -
CTP:D-ribitol-5-phosphate cytidylyltransferase | CTP + Ribitol 5-phosphate <=> PPi + CDP-ribitol | cytosol | 2.7.7.40 | - | -
4-(4-Deoxy-alpha-D-gluc-4-enuronosyl)-D-galacturonate lyase | 4-(4-Deoxy-alpha-D-gluc-4-enuronosyl)-D-galacturonate => 2 5-Dehydro-4-deoxy-D-glucuronate | cytosol | 4.2.2.6 | - | -
5-Dehydro-4-deoxy-D-glucuronate ketol-isomerase | 5-Dehydro-4-deoxy-D-glucuronate <=> 2,5-Diketo-3-deoxy-D-gluconate | cytosol | 5.3.1.17 | - | -
2-Dehydro-3-deoxy-D-gluconate:NAD+ 5-oxidoreductase | NADH + H+ + 2,5-Diketo-3-deoxy-D-gluconate => NAD + 2-keto-3-deoxygluconate | cytosol | 1.1.1.125, 1.1.1.127 | - | -
D-mannonate hydro-lyase | D-Mannonate => H2O + 2-keto-3-deoxygluconate | cytosol | 4.2.1.8 | - | -
D-arabinitol:NADP+ oxidoreductase | NADPH + H+ + D-Lyxulose => NADP + D-Lyxitol | cytosol | 1.1.1.287 | - | -
D-arabinitol:NADP+ oxidoreductase | NADP + D-Lyxitol <=> NADPH + H+ + D-Ribulose | cytosol | 1.1.1.287 | - | -
beta-D-Glucuronoside glucuronosohydrolase | H2O + Glucuronide => Alcohol + Glucuronate | cytosol | 3.2.1.31 | - | -

Subsystem: Pentose and glucuronate interconversions